A KEGG organism pathway
Organism: Chitinophaga pinensis (Prokaryotes > Bacteria > Bacteroidota > Chitinophaga) (part 1 of 8)
Projected from a reference pathway through KEGG orthologs, so not all of it need apply to this organism.

## Reaction sequence 1
1) Acetyl-[acyl-carrier protein] + Malonyl-[acyl-carrier protein] <=> Acetoacetyl-[acp]. Acetyl-[acyl-carrier protein] + Malonyl-[acyl-carrier protein] <=> Acetoacetyl-[acp] + CO2 + Acyl-carrier protein (R04355, EC 2.3.1.179, 2.3.1.41). Catalysed by 3-oxoacyl-[acyl-carrier-protein] synthase I: Cpin_1855, Cpin_1861, Cpin_1866, Cpin_5030, Cpin_6844; 3-oxoacyl-[acyl-carrier-protein] synthase II: Cpin_0157, Cpin_0362, Cpin_1867, Cpin_4968.
2) Acetoacetyl-[acp] <=> (3R)-3-Hydroxybutanoyl-[acyl-carrier protein]. (3R)-3-Hydroxybutanoyl-[acyl-carrier protein] + NADP+ <=> Acetoacetyl-[acp] + NADPH + H+ (R04533, EC 1.1.1.100). Catalysed by 3-oxoacyl-[acyl-carrier protein] reductase: Cpin_0127, Cpin_0128, Cpin_0870, Cpin_1462, Cpin_1854, Cpin_2887, Cpin_3140, Cpin_4101, Cpin_4301, Cpin_4563, Cpin_5129, Cpin_5699.
3) (3R)-3-Hydroxybutanoyl-[acyl-carrier protein] <=> But-2-enoyl-[acyl-carrier protein]. (3R)-3-Hydroxybutanoyl-[acyl-carrier protein] <=> But-2-enoyl-[acyl-carrier protein] + H2O (R04428, EC 4.2.1.59). Catalysed by 3-hydroxyacyl-[acyl-carrier-protein] dehydratase: Cpin_1871, Cpin_5031; UDP-3-O-[3-hydroxymyristoyl] N-acetylglucosamine deacetylase / 3-hydroxyacyl-[acyl-carrier-protein] dehydratase: Cpin_1279.
4) But-2-enoyl-[acyl-carrier protein] <=> Butyryl-[acp]. Butyryl-[acp] + NAD+ <=> But-2-enoyl-[acyl-carrier protein] + NADH + H+ (R04429, EC 1.3.1.9). Catalysed by enoyl-[acyl-carrier protein] reductase I: Cpin_6892; enoyl-[acyl-carrier protein] reductase II: Cpin_7295. Alternatively: Butyryl-[acp] + NADP+ <=> But-2-enoyl-[acyl-carrier protein] + NADPH + H+ (R04430, EC 1.3.1.10, 1.3.1.104). Catalysed by enoyl-[acyl-carrier protein] reductase I: Cpin_6892; enoyl-[acyl-carrier protein] reductase III: Cpin_5032.
5) Butyryl-[acp] + Malonyl-[acyl-carrier protein] <=> 3-Oxohexanoyl-[acp]. Butyryl-[acp] + Malonyl-[acyl-carrier protein] <=> 3-Oxohexanoyl-[acp] + CO2 + Acyl-carrier protein (R04952, EC 2.3.1.179, 2.3.1.41). Catalysed by 3-oxoacyl-[acyl-carrier-protein] synthase I: Cpin_1855, Cpin_1861, Cpin_1866, Cpin_5030, Cpin_6844; 3-oxoacyl-[acyl-carrier-protein] synthase II: Cpin_0157, Cpin_0362, Cpin_1867, Cpin_4968.
6) 3-Oxohexanoyl-[acp] <=> (3R)-3-Hydroxyhexanoyl-[acyl-carrier protein]. (3R)-3-Hydroxyhexanoyl-[acyl-carrier protein] + NADP+ <=> 3-Oxohexanoyl-[acp] + NADPH + H+ (R04953, EC 1.1.1.100). Catalysed by 3-oxoacyl-[acyl-carrier protein] reductase: Cpin_0127, Cpin_0128, Cpin_0870, Cpin_1462, Cpin_1854, Cpin_2887, Cpin_3140, Cpin_4101, Cpin_4301, Cpin_4563, Cpin_5129, Cpin_5699.
7) (3R)-3-Hydroxyhexanoyl-[acyl-carrier protein] <=> trans-Hex-2-enoyl-[acp]. (3R)-3-Hydroxyhexanoyl-[acyl-carrier protein] <=> trans-Hex-2-enoyl-[acp] + H2O (R04954, EC 4.2.1.59). Catalysed by 3-hydroxyacyl-[acyl-carrier-protein] dehydratase: Cpin_1871, Cpin_5031; UDP-3-O-[3-hydroxymyristoyl] N-acetylglucosamine deacetylase / 3-hydroxyacyl-[acyl-carrier-protein] dehydratase: Cpin_1279.
8) trans-Hex-2-enoyl-[acp] <=> Hexanoyl-[acp]. Hexanoyl-[acp] + NAD+ <=> trans-Hex-2-enoyl-[acp] + NADH + H+ (R04955, EC 1.3.1.9). Catalysed by enoyl-[acyl-carrier protein] reductase I: Cpin_6892; enoyl-[acyl-carrier protein] reductase II: Cpin_7295. Alternatively: Hexanoyl-[acp] + NADP+ <=> trans-Hex-2-enoyl-[acp] + NADPH + H+ (R04956, EC 1.3.1.10, 1.3.1.104). Catalysed by enoyl-[acyl-carrier protein] reductase I: Cpin_6892; enoyl-[acyl-carrier protein] reductase III: Cpin_5032.
9) Hexanoyl-[acp] + Malonyl-[acyl-carrier protein] <=> 3-Oxooctanoyl-[acp]. Hexanoyl-[acp] + Malonyl-[acyl-carrier protein] <=> 3-Oxooctanoyl-[acp] + CO2 + Acyl-carrier protein (R04957, EC 2.3.1.179, 2.3.1.41). Catalysed by 3-oxoacyl-[acyl-carrier-protein] synthase I: Cpin_1855, Cpin_1861, Cpin_1866, Cpin_5030, Cpin_6844; 3-oxoacyl-[acyl-carrier-protein] synthase II: Cpin_0157, Cpin_0362, Cpin_1867, Cpin_4968.
10) 3-Oxooctanoyl-[acp] <=> (3R)-3-Hydroxyoctanoyl-[acyl-carrier protein]. (3R)-3-Hydroxyoctanoyl-[acyl-carrier protein] + NADP+ <=> 3-Oxooctanoyl-[acp] + NADPH + H+ (R04536, EC 1.1.1.100). Catalysed by 3-oxoacyl-[acyl-carrier protein] reductase: Cpin_0127, Cpin_0128, Cpin_0870, Cpin_1462, Cpin_1854, Cpin_2887, Cpin_3140, Cpin_4101, Cpin_4301, Cpin_4563, Cpin_5129, Cpin_5699.
11) (3R)-3-Hydroxyoctanoyl-[acyl-carrier protein] <=> trans-Oct-2-enoyl-[acp]. (3R)-3-Hydroxyoctanoyl-[acyl-carrier protein] <=> trans-Oct-2-enoyl-[acp] + H2O (R04537, EC 4.2.1.59). Catalysed by 3-hydroxyacyl-[acyl-carrier-protein] dehydratase: Cpin_1871, Cpin_5031; UDP-3-O-[3-hydroxymyristoyl] N-acetylglucosamine deacetylase / 3-hydroxyacyl-[acyl-carrier-protein] dehydratase: Cpin_1279.
12) trans-Oct-2-enoyl-[acp] <=> Octanoyl-[acp]. Octanoyl-[acp] + NAD+ <=> trans-Oct-2-enoyl-[acp] + NADH + H+ (R04958, EC 1.3.1.9). Catalysed by enoyl-[acyl-carrier protein] reductase I: Cpin_6892; enoyl-[acyl-carrier protein] reductase II: Cpin_7295. Alternatively: Octanoyl-[acp] + NADP+ <=> trans-Oct-2-enoyl-[acp] + NADPH + H+ (R04959, EC 1.3.1.10, 1.3.1.104). Catalysed by enoyl-[acyl-carrier protein] reductase I: Cpin_6892; enoyl-[acyl-carrier protein] reductase III: Cpin_5032.
13) Octanoyl-[acp] + Malonyl-[acyl-carrier protein] <=> 3-Oxodecanoyl-[acp]. Octanoyl-[acp] + Malonyl-[acyl-carrier protein] <=> 3-Oxodecanoyl-[acp] + CO2 + Acyl-carrier protein (R04960, EC 2.3.1.179, 2.3.1.41). Catalysed by 3-oxoacyl-[acyl-carrier-protein] synthase I: Cpin_1855, Cpin_1861, Cpin_1866, Cpin_5030, Cpin_6844; 3-oxoacyl-[acyl-carrier-protein] synthase II: Cpin_0157, Cpin_0362, Cpin_1867, Cpin_4968.
14) 3-Oxodecanoyl-[acp] <=> (3R)-3-Hydroxydecanoyl-[acyl-carrier protein]. (3R)-3-Hydroxydecanoyl-[acyl-carrier protein] + NADP+ <=> 3-Oxodecanoyl-[acp] + NADPH (R04534, EC 1.1.1.100). Catalysed by 3-oxoacyl-[acyl-carrier protein] reductase: Cpin_0127, Cpin_0128, Cpin_0870, Cpin_1462, Cpin_1854, Cpin_2887, Cpin_3140, Cpin_4101, Cpin_4301, Cpin_4563, Cpin_5129, Cpin_5699.
15) (3R)-3-Hydroxydecanoyl-[acyl-carrier protein] <=> trans-Dec-2-enoyl-[acp]. (3R)-3-Hydroxydecanoyl-[acyl-carrier protein] <=> trans-Dec-2-enoyl-[acp] + H2O (R04535, EC 4.2.1.59). Catalysed by 3-hydroxyacyl-[acyl-carrier-protein] dehydratase: Cpin_1871, Cpin_5031; UDP-3-O-[3-hydroxymyristoyl] N-acetylglucosamine deacetylase / 3-hydroxyacyl-[acyl-carrier-protein] dehydratase: Cpin_1279.
16) trans-Dec-2-enoyl-[acp] <=> Decanoyl-[acp]. Decanoyl-[acp] + NAD+ <=> trans-Dec-2-enoyl-[acp] + NADH + H+ (R04961, EC 1.3.1.9). Catalysed by enoyl-[acyl-carrier protein] reductase I: Cpin_6892; enoyl-[acyl-carrier protein] reductase II: Cpin_7295. Alternatively: Decanoyl-[acp] + NADP+ <=> trans-Dec-2-enoyl-[acp] + NADPH + H+ (R04962, EC 1.3.1.10, 1.3.1.104). Catalysed by enoyl-[acyl-carrier protein] reductase I: Cpin_6892; enoyl-[acyl-carrier protein] reductase III: Cpin_5032.
17) Decanoyl-[acp] + Malonyl-[acyl-carrier protein] <=> 3-Oxododecanoyl-[acp]. Decanoyl-[acp] + Malonyl-[acyl-carrier protein] <=> 3-Oxododecanoyl-[acp] + CO2 + Acyl-carrier protein (R04963, EC 2.3.1.179, 2.3.1.41). Catalysed by 3-oxoacyl-[acyl-carrier-protein] synthase I: Cpin_1855, Cpin_1861, Cpin_1866, Cpin_5030, Cpin_6844; 3-oxoacyl-[acyl-carrier-protein] synthase II: Cpin_0157, Cpin_0362, Cpin_1867, Cpin_4968.
18) 3-Oxododecanoyl-[acp] <=> (3R)-3-Hydroxydodecanoyl-[acyl-carrier protein]. (3R)-3-Hydroxydodecanoyl-[acyl-carrier protein] + NADP+ <=> 3-Oxododecanoyl-[acp] + NADPH + H+ (R04964, EC 1.1.1.100). Catalysed by 3-oxoacyl-[acyl-carrier protein] reductase: Cpin_0127, Cpin_0128, Cpin_0870, Cpin_1462, Cpin_1854, Cpin_2887, Cpin_3140, Cpin_4101, Cpin_4301, Cpin_4563, Cpin_5129, Cpin_5699.
19) (3R)-3-Hydroxydodecanoyl-[acyl-carrier protein] <=> trans-Dodec-2-enoyl-[acp]. (3R)-3-Hydroxydodecanoyl-[acyl-carrier protein] <=> trans-Dodec-2-enoyl-[acp] + H2O (R04965, EC 4.2.1.59). Catalysed by 3-hydroxyacyl-[acyl-carrier-protein] dehydratase: Cpin_1871, Cpin_5031; UDP-3-O-[3-hydroxymyristoyl] N-acetylglucosamine deacetylase / 3-hydroxyacyl-[acyl-carrier-protein] dehydratase: Cpin_1279.
20) trans-Dodec-2-enoyl-[acp] <=> Dodecanoyl-[acyl-carrier protein]. Dodecanoyl-[acyl-carrier protein] + NAD+ <=> trans-Dodec-2-enoyl-[acp] + NADH + H+ (R04724, EC 1.3.1.9). Catalysed by enoyl-[acyl-carrier protein] reductase I: Cpin_6892; enoyl-[acyl-carrier protein] reductase II: Cpin_7295. Alternatively: Dodecanoyl-[acyl-carrier protein] + NADP+ <=> trans-Dodec-2-enoyl-[acp] + NADPH + H+ (R04725, EC 1.3.1.10, 1.3.1.104). Catalysed by enoyl-[acyl-carrier protein] reductase I: Cpin_6892; enoyl-[acyl-carrier protein] reductase III: Cpin_5032.
21) Dodecanoyl-[acyl-carrier protein] + Malonyl-[acyl-carrier protein] <=> 3-Oxotetradecanoyl-[acp]. Dodecanoyl-[acyl-carrier protein] + Malonyl-[acyl-carrier protein] <=> 3-Oxotetradecanoyl-[acp] + CO2 + Acyl-carrier protein (R04726, EC 2.3.1.179, 2.3.1.41). Catalysed by 3-oxoacyl-[acyl-carrier-protein] synthase I: Cpin_1855, Cpin_1861, Cpin_1866, Cpin_5030, Cpin_6844; 3-oxoacyl-[acyl-carrier-protein] synthase II: Cpin_0157, Cpin_0362, Cpin_1867, Cpin_4968.
22) 3-Oxotetradecanoyl-[acp] <=> (3R)-3-Hydroxytetradecanoyl-[acyl-carrier protein]. (3R)-3-Hydroxytetradecanoyl-[acyl-carrier protein] + NADP+ <=> 3-Oxotetradecanoyl-[acp] + NADPH + H+ (R04566, EC 1.1.1.100). Catalysed by 3-oxoacyl-[acyl-carrier protein] reductase: Cpin_0127, Cpin_0128, Cpin_0870, Cpin_1462, Cpin_1854, Cpin_2887, Cpin_3140, Cpin_4101, Cpin_4301, Cpin_4563, Cpin_5129, Cpin_5699.
23) (3R)-3-Hydroxytetradecanoyl-[acyl-carrier protein] <=> trans-Tetradec-2-enoyl-[acp]. (3R)-3-Hydroxytetradecanoyl-[acyl-carrier protein] <=> trans-Tetradec-2-enoyl-[acp] + H2O (R04568, EC 4.2.1.59). Catalysed by 3-hydroxyacyl-[acyl-carrier-protein] dehydratase: Cpin_1871, Cpin_5031; UDP-3-O-[3-hydroxymyristoyl] N-acetylglucosamine deacetylase / 3-hydroxyacyl-[acyl-carrier-protein] dehydratase: Cpin_1279.
24) trans-Tetradec-2-enoyl-[acp] <=> Tetradecanoyl-[acp]. Tetradecanoyl-[acp] + NAD+ <=> trans-Tetradec-2-enoyl-[acp] + NADH + H+ (R04966, EC 1.3.1.9). Catalysed by enoyl-[acyl-carrier protein] reductase I: Cpin_6892; enoyl-[acyl-carrier protein] reductase II: Cpin_7295. Alternatively: Tetradecanoyl-[acp] + NADP+ <=> trans-Tetradec-2-enoyl-[acp] + NADPH + H+ (R04967, EC 1.3.1.10, 1.3.1.104). Catalysed by enoyl-[acyl-carrier protein] reductase I: Cpin_6892; enoyl-[acyl-carrier protein] reductase III: Cpin_5032.
25) Tetradecanoyl-[acp] + Malonyl-[acyl-carrier protein] <=> 3-Oxohexadecanoyl-[acp]. Tetradecanoyl-[acp] + Malonyl-[acyl-carrier protein] <=> 3-Oxohexadecanoyl-[acp] + CO2 + Acyl-carrier protein (R04968, EC 2.3.1.179, 2.3.1.41). Catalysed by 3-oxoacyl-[acyl-carrier-protein] synthase I: Cpin_1855, Cpin_1861, Cpin_1866, Cpin_5030, Cpin_6844; 3-oxoacyl-[acyl-carrier-protein] synthase II: Cpin_0157, Cpin_0362, Cpin_1867, Cpin_4968.
26) 3-Oxohexadecanoyl-[acp] <=> (3R)-3-Hydroxypalmitoyl-[acyl-carrier protein]. (3R)-3-Hydroxypalmitoyl-[acyl-carrier protein] + NADP+ <=> 3-Oxohexadecanoyl-[acp] + NADPH + H+ (R04543, EC 1.1.1.100). Catalysed by 3-oxoacyl-[acyl-carrier protein] reductase: Cpin_0127, Cpin_0128, Cpin_0870, Cpin_1462, Cpin_1854, Cpin_2887, Cpin_3140, Cpin_4101, Cpin_4301, Cpin_4563, Cpin_5129, Cpin_5699.
27) (3R)-3-Hydroxypalmitoyl-[acyl-carrier protein] <=> trans-Hexadec-2-enoyl-[acp]. (3R)-3-Hydroxypalmitoyl-[acyl-carrier protein] <=> trans-Hexadec-2-enoyl-[acp] + H2O (R04544, EC 4.2.1.59). Catalysed by 3-hydroxyacyl-[acyl-carrier-protein] dehydratase: Cpin_1871, Cpin_5031; UDP-3-O-[3-hydroxymyristoyl] N-acetylglucosamine deacetylase / 3-hydroxyacyl-[acyl-carrier-protein] dehydratase: Cpin_1279.
28) trans-Hexadec-2-enoyl-[acp] <=> Hexadecanoyl-[acp]. Hexadecanoyl-[acp] + NAD+ <=> trans-Hexadec-2-enoyl-[acp] + NADH + H+ (R04969, EC 1.3.1.9). Catalysed by enoyl-[acyl-carrier protein] reductase I: Cpin_6892; enoyl-[acyl-carrier protein] reductase II: Cpin_7295. Alternatively: Hexadecanoyl-[acp] + NADP+ <=> trans-Hexadec-2-enoyl-[acp] + NADPH + H+ (R04970, EC 1.3.1.10, 1.3.1.104). Catalysed by enoyl-[acyl-carrier protein] reductase I: Cpin_6892; enoyl-[acyl-carrier protein] reductase III: Cpin_5032.

## Reaction sequence 2
1) Acetyl-CoA + Oxaloacetate <=> Citrate. Citrate + CoA <=> Acetyl-CoA + H2O + Oxaloacetate (R00351, EC 2.3.3.1). Catalysed by citrate synthase: Cpin_6916.
2) Citrate <=> Isocitrate. Citrate <=> cis-Aconitate + H2O (R01325, EC 4.2.1.3). Catalysed by aconitate hydratase: Cpin_2016; aconitate hydratase 2 / 2-methylisocitrate dehydratase: Cpin_2074. Then: Isocitrate <=> cis-Aconitate + H2O (R01900, EC 4.2.1.3). Catalysed by aconitate hydratase: Cpin_2016; aconitate hydratase 2 / 2-methylisocitrate dehydratase: Cpin_2074. Alternatively: Citrate <=> Isocitrate (R01324, EC 4.2.1.3). Catalysed by aconitate hydratase: Cpin_2016; aconitate hydratase 2 / 2-methylisocitrate dehydratase: Cpin_2074.
3) Isocitrate <=> 2-Oxoglutarate. Isocitrate + NADP+ <=> Oxalosuccinate + NADPH + H+ (R01899, EC 1.1.1.42). Catalysed by isocitrate dehydrogenase: Cpin_6591, Cpin_6592. Then: Oxalosuccinate <=> 2-Oxoglutarate + CO2 (R00268, EC 1.1.1.42). Catalysed by isocitrate dehydrogenase: Cpin_6591, Cpin_6592. Alternatively: Isocitrate + NADP+ <=> 2-Oxoglutarate + CO2 + NADPH + H+ (R00267, EC 1.1.1.42). Catalysed by isocitrate dehydrogenase: Cpin_6591, Cpin_6592.
4) 2-Oxoglutarate + Enzyme N6-(lipoyl)lysine => [Dihydrolipoyllysine-residue succinyltransferase] S-succinyldihydrolipoyllysine. 2-Oxoglutarate + Thiamin diphosphate <=> 3-Carboxy-1-hydroxypropyl-ThPP + CO2 (R00621, EC 1.2.4.2). Catalysed by 2-oxoglutarate dehydrogenase E1 component: Cpin_6126, Cpin_6840. Then: 3-Carboxy-1-hydroxypropyl-ThPP + Enzyme N6-(lipoyl)lysine <=> [Dihydrolipoyllysine-residue succinyltransferase] S-succinyldihydrolipoyllysine + Thiamin diphosphate (R03316, EC 1.2.4.2). Catalysed by 2-oxoglutarate dehydrogenase E1 component: Cpin_6126, Cpin_6840. Alternatively: 2-Oxoglutarate + Enzyme N6-(lipoyl)lysine <=> [Dihydrolipoyllysine-residue succinyltransferase] S-succinyldihydrolipoyllysine + CO2 (R01700, EC 1.2.4.2). Catalysed by 2-oxoglutarate dehydrogenase E1 component: Cpin_6126, Cpin_6840.
5) [Dihydrolipoyllysine-residue succinyltransferase] S-succinyldihydrolipoyllysine => Succinyl-CoA + Enzyme N6-(dihydrolipoyl)lysine. Succinyl-CoA + Enzyme N6-(dihydrolipoyl)lysine <=> CoA + [Dihydrolipoyllysine-residue succinyltransferase] S-succinyldihydrolipoyllysine (R02570, EC 2.3.1.61). Catalysed by 2-oxoglutarate dehydrogenase E2 component (dihydrolipoamide succinyltransferase): Cpin_2331, Cpin_6839.
6) Enzyme N6-(dihydrolipoyl)lysine <=> Enzyme N6-(lipoyl)lysine. Enzyme N6-(dihydrolipoyl)lysine + NAD+ <=> Enzyme N6-(lipoyl)lysine + NADH + H+ (R07618, EC 1.8.1.4). Catalysed by dihydrolipoyl dehydrogenase: Cpin_6263, Cpin_7124.
  Alternative to steps 4-5: 2-Oxoglutarate <=> Succinyl-CoA. 2 Reduced ferredoxin + Succinyl-CoA + CO2 + 2 H+ <=> 2 Oxidized ferredoxin + 2-Oxoglutarate + CoA (R01197, EC 1.2.7.11, 1.2.7.3). Catalysed by 2-oxoglutarate/2-oxoacid ferredoxin oxidoreductase subunit alpha: Cpin_1154; 2-oxoglutarate/2-oxoacid ferredoxin oxidoreductase subunit beta: Cpin_1031.
7) Succinyl-CoA <=> Succinate. ATP + Succinate + CoA <=> ADP + Orthophosphate + Succinyl-CoA (R00405, EC 6.2.1.5). Catalysed by succinyl-CoA synthetase alpha subunit: Cpin_1213; succinyl-CoA synthetase beta subunit: Cpin_6602.
8) Succinate <=> Fumarate. Quinone + Succinate <=> Hydroquinone + Fumarate (R02164, EC 1.3.5.1). Catalysed by succinate dehydrogenase flavoprotein subunit: Cpin_6535; succinate dehydrogenase iron-sulfur subunit: Cpin_6534; succinate dehydrogenase cytochrome b subunit: Cpin_6536.
9) Fumarate <=> (S)-Malate. (S)-Malate <=> Fumarate + H2O (R01082, EC 4.2.1.2). Catalysed by fumarate hydratase, class II: Cpin_0238.
10) (S)-Malate <=> Oxaloacetate. (S)-Malate + NAD+ <=> Oxaloacetate + NADH + H+ (R00342, EC 1.1.1.37). Catalysed by malate dehydrogenase: Cpin_1656. Alternatively: (S)-Malate + Quinone <=> Oxaloacetate + Hydroquinone (R00361, EC 1.1.5.4). Catalysed by malate dehydrogenase (quinone): Cpin_2378.

## Reaction sequence 3 (genes listed for only part of it)
1) GTP <=> Formamidopyrimidine nucleoside triphosphate. GTP + H2O <=> Formamidopyrimidine nucleoside triphosphate (R00428, EC 3.5.4.16). Catalysed by GTP cyclohydrolase IA: Cpin_6956.
2) Formamidopyrimidine nucleoside triphosphate <=> 2,5-Diaminopyrimidine nucleoside triphosphate. Formamidopyrimidine nucleoside triphosphate + H2O <=> 2,5-Diaminopyrimidine nucleoside triphosphate + Formate (R05046, EC 3.5.4.16). Catalysed by GTP cyclohydrolase IA: Cpin_6956.
3) 2,5-Diaminopyrimidine nucleoside triphosphate <=> 2,5-Diamino-6-(5'-triphosphoryl-3',4'-trihydroxy-2'-oxopentyl)-amino-4-oxopyrimidine (R05048, EC 3.5.4.16). Catalysed by GTP cyclohydrolase IA: Cpin_6956.
4) 2,5-Diamino-6-(5'-triphosphoryl-3',4'-trihydroxy-2'-oxopentyl)-amino-4-oxopyrimidine <=> 7,8-Dihydroneopterin 3'-triphosphate. 7,8-Dihydroneopterin 3'-triphosphate + H2O <=> 2,5-Diamino-6-(5'-triphosphoryl-3',4'-trihydroxy-2'-oxopentyl)-amino-4-oxopyrimidine (R04639, EC 3.5.4.16). Catalysed by GTP cyclohydrolase IA: Cpin_6956.
5) 7,8-Dihydroneopterin 3'-triphosphate <=> Dihydroneopterin phosphate. Reaction R04638. No gene is listed for this step.
6) Dihydroneopterin phosphate <=> 7,8-Dihydroneopterin. Reaction R04621. No gene is listed for this step.
  Alternative to steps 5-6: 7,8-Dihydroneopterin 3'-triphosphate <=> 7,8-Dihydroneopterin. 7,8-Dihydroneopterin 3'-triphosphate + 3 H2O <=> 7,8-Dihydroneopterin + 3 Orthophosphate (R04620, EC 3.1.3.1). Catalysed by alkaline phosphatase: Cpin_0006.
7) 7,8-Dihydroneopterin <=> 6-(Hydroxymethyl)-7,8-dihydropterin. 7,8-Dihydroneopterin <=> Glycolaldehyde + 6-(Hydroxymethyl)-7,8-dihydropterin (R03504, EC 4.1.2.25). Catalysed by 7,8-dihydroneopterin aldolase/epimerase/oxygenase: Cpin_6235.
8) 6-(Hydroxymethyl)-7,8-dihydropterin <=> 6-Hydroxymethyl-7,8-dihydropterin diphosphate. ATP + 6-(Hydroxymethyl)-7,8-dihydropterin <=> AMP + 6-Hydroxymethyl-7,8-dihydropterin diphosphate (R03503, EC 2.7.6.3). Catalysed by 2-amino-4-hydroxy-6-hydroxymethyldihydropteridine diphosphokinase: Cpin_5842.
9) From the product of step 7: 6-(Hydroxymethyl)-7,8-dihydropterin <=> Dihydropteroate. 6-(Hydroxymethyl)-7,8-dihydropterin + 4-Aminobenzoate <=> Dihydropteroate + H2O (R03066, EC 2.5.1.15). Catalysed by dihydropteroate synthase: Cpin_5465.
10) From the product of step 8: 6-Hydroxymethyl-7,8-dihydropterin diphosphate <=> Dihydropteroate. 6-Hydroxymethyl-7,8-dihydropterin diphosphate + 4-Aminobenzoate <=> Diphosphate + Dihydropteroate (R03067, EC 2.5.1.15). Catalysed by dihydropteroate synthase: Cpin_5465.
11) Dihydropteroate <=> Dihydrofolate. ATP + Dihydropteroate + L-Glutamate <=> ADP + Orthophosphate + Dihydrofolate (R02237, EC 6.3.2.12, 6.3.2.17). Catalysed by dihydrofolate synthase / folylpolyglutamate synthase: Cpin_3070.
12) Dihydrofolate <=> Tetrahydrofolate. Tetrahydrofolate + NAD+ <=> Dihydrofolate + NADH + H+ (R00936, EC 1.5.1.3). Catalysed by dihydrofolate reductase: Cpin_6452. Alternatively: Tetrahydrofolate + NADP+ <=> Dihydrofolate + NADPH + H+ (R00939, EC 1.5.1.3). Catalysed by dihydrofolate reductase: Cpin_6452.

## Reaction sequence 4
1) beta-D-Glucose 6-phosphate <=> D-Glucono-1,5-lactone 6-phosphate. beta-D-Glucose 6-phosphate + NADP+ <=> D-Glucono-1,5-lactone 6-phosphate + NADPH + H+ (R02736, EC 1.1.1.363, 1.1.1.49). Catalysed by glucose-6-phosphate 1-dehydrogenase: Cpin_1481. Alternatively: beta-D-Glucose 6-phosphate + NAD+ <=> D-Glucono-1,5-lactone 6-phosphate + NADH + H+ (R10907, EC 1.1.1.363). Catalysed by glucose-6-phosphate 1-dehydrogenase: Cpin_1481.
2) D-Glucono-1,5-lactone 6-phosphate <=> 6-Phospho-D-gluconate. D-Glucono-1,5-lactone 6-phosphate + H2O <=> 6-Phospho-D-gluconate (R02035, EC 3.1.1.31). Catalysed by 6-phosphogluconolactonase: Cpin_1482; 6-phosphogluconolactonase: Cpin_0750, Cpin_5526.
3) 6-Phospho-D-gluconate <=> D-Ribulose 5-phosphate. 6-Phospho-D-gluconate + NADP+ <=> D-Ribulose 5-phosphate + CO2 + NADPH + H+ (R01528, EC 1.1.1.44). Catalysed by 6-phosphogluconate dehydrogenase: Cpin_1480. Alternatively: 6-Phospho-D-gluconate + NAD+ <=> D-Ribulose 5-phosphate + CO2 + NADH + H+ (R10221, EC 1.1.1.343). Catalysed by 6-phosphogluconate dehydrogenase: Cpin_1480.
4) D-Ribulose 5-phosphate <=> D-Xylulose 5-phosphate (R01529, EC 5.1.3.1). Catalysed by ribulose-phosphate 3-epimerase: Cpin_5433.
5) From the product of step 3: D-Ribulose 5-phosphate <=> D-Ribose 5-phosphate. D-Ribose 5-phosphate <=> D-Ribulose 5-phosphate (R01056, EC 5.3.1.6). Catalysed by ribose 5-phosphate isomerase A: Cpin_0762, Cpin_4587; ribose 5-phosphate isomerase B: Cpin_1019.
6) D-Ribose 5-phosphate + D-Xylulose 5-phosphate <=> Sedoheptulose 7-phosphate + D-Glyceraldehyde 3-phosphate. Sedoheptulose 7-phosphate + D-Glyceraldehyde 3-phosphate <=> D-Ribose 5-phosphate + D-Xylulose 5-phosphate (R01641, EC 2.2.1.1). Catalysed by transketolase: Cpin_0183, Cpin_0391.
7) Sedoheptulose 7-phosphate + D-Glyceraldehyde 3-phosphate <=> D-Erythrose 4-phosphate + D-Fructose 6-phosphate (R08575, EC 2.2.1.2). Catalysed by transaldolase: Cpin_1679.
8) D-Erythrose 4-phosphate + D-Xylulose 5-phosphate <=> D-Fructose 6-phosphate + D-Glyceraldehyde 3-phosphate. D-Fructose 6-phosphate + D-Glyceraldehyde 3-phosphate <=> D-Erythrose 4-phosphate + D-Xylulose 5-phosphate (R01067, EC 2.2.1.1). Catalysed by transketolase: Cpin_0183, Cpin_0391.
9) D-Fructose 6-phosphate <=> alpha-D-Glucose 6-phosphate. alpha-D-Glucose 6-phosphate <=> D-Fructose 6-phosphate (R13199, EC 5.3.1.9). Catalysed by glucose-6-phosphate isomerase: Cpin_5494.
10) alpha-D-Glucose 6-phosphate <=> beta-D-Glucose 6-phosphate (R02739, EC 5.3.1.9). Catalysed by glucose-6-phosphate isomerase: Cpin_5494.

## Reaction sequence 5
1) Pyruvate <=> (S)-2-Acetolactate. (S)-2-Acetolactate + CO2 <=> 2 Pyruvate (R00226, EC 2.2.1.6). Catalysed by acetolactate synthase I/II/III large subunit: Cpin_1921, Cpin_6128; acetolactate synthase I/III small subunit: Cpin_1922.
2) (S)-2-Acetolactate <=> 3-Hydroxy-3-methyl-2-oxobutanoic acid (R05071, EC 1.1.1.86). Catalysed by ketol-acid reductoisomerase: Cpin_1923.
3) 3-Hydroxy-3-methyl-2-oxobutanoic acid => (R)-2,3-Dihydroxy-3-methylbutanoate. (R)-2,3-Dihydroxy-3-methylbutanoate + NADP+ <=> 3-Hydroxy-3-methyl-2-oxobutanoic acid + NADPH + H+ (R04440, EC 1.1.1.86). Catalysed by ketol-acid reductoisomerase: Cpin_1923.
  Alternative to steps 2-3: (S)-2-Acetolactate => (R)-2,3-Dihydroxy-3-methylbutanoate. (R)-2,3-Dihydroxy-3-methylbutanoate + NADP+ <=> (S)-2-Acetolactate + NADPH + H+ (R04439, EC 1.1.1.86). Catalysed by ketol-acid reductoisomerase: Cpin_1923.
4) (R)-2,3-Dihydroxy-3-methylbutanoate <=> 3-Methyl-2-oxobutanoic acid. (R)-2,3-Dihydroxy-3-methylbutanoate <=> 3-Methyl-2-oxobutanoic acid + H2O (R04441, EC 4.2.1.9). Catalysed by dihydroxy-acid dehydratase: Cpin_1920.
5) 3-Methyl-2-oxobutanoic acid <=> L-Valine. L-Valine + 2-Oxoglutarate <=> 3-Methyl-2-oxobutanoic acid + L-Glutamate (R01214, EC 2.6.1.42). Catalysed by branched-chain amino acid aminotransferase: Cpin_1604, Cpin_1919, Cpin_6961.
6) New starting compound: 2-Oxobutanoate <=> (S)-2-Aceto-2-hydroxybutanoate. Pyruvate + 2-Oxobutanoate <=> (S)-2-Aceto-2-hydroxybutanoate + CO2 (R08648, EC 2.2.1.6). Catalysed by acetolactate synthase I/II/III large subunit: Cpin_1921, Cpin_6128; acetolactate synthase I/III small subunit: Cpin_1922.
7) (S)-2-Aceto-2-hydroxybutanoate <=> (R)-3-Hydroxy-3-methyl-2-oxopentanoate (R05069, EC 1.1.1.86). Catalysed by ketol-acid reductoisomerase: Cpin_1923.
8) (R)-3-Hydroxy-3-methyl-2-oxopentanoate => (R)-2,3-Dihydroxy-3-methylpentanoate. (R)-2,3-Dihydroxy-3-methylpentanoate + NADP+ <=> (R)-3-Hydroxy-3-methyl-2-oxopentanoate + NADPH + H+ (R05068, EC 1.1.1.86). Catalysed by ketol-acid reductoisomerase: Cpin_1923.
9) (R)-2,3-Dihydroxy-3-methylpentanoate <=> (S)-3-Methyl-2-oxopentanoic acid. (R)-2,3-Dihydroxy-3-methylpentanoate <=> (S)-3-Methyl-2-oxopentanoic acid + H2O (R05070, EC 4.2.1.9). Catalysed by dihydroxy-acid dehydratase: Cpin_1920.
10) (S)-3-Methyl-2-oxopentanoic acid <=> L-Isoleucine. L-Isoleucine + 2-Oxoglutarate <=> (S)-3-Methyl-2-oxopentanoic acid + L-Glutamate (R02199, EC 2.6.1.42). Catalysed by branched-chain amino acid aminotransferase: Cpin_1604, Cpin_1919, Cpin_6961.

## Reaction sequence 6
1) 5-Phospho-alpha-D-ribose 1-diphosphate + L-Glutamine <=> 5-Phosphoribosylamine. 5-Phosphoribosylamine + Diphosphate + L-Glutamate <=> L-Glutamine + 5-Phospho-alpha-D-ribose 1-diphosphate + H2O (R01072, EC 2.4.2.14). Catalysed by amidophosphoribosyltransferase: Cpin_0655.
2) 5-Phosphoribosylamine <=> 5'-Phosphoribosylglycinamide. ATP + 5-Phosphoribosylamine + Glycine <=> ADP + Orthophosphate + 5'-Phosphoribosylglycinamide (R04144, EC 6.3.4.13). Catalysed by phosphoribosylamine---glycine ligase: Cpin_0195.
3) 5'-Phosphoribosylglycinamide <=> 5'-Phosphoribosyl-N-formylglycinamide. 10-Formyltetrahydrofolate + 5'-Phosphoribosylglycinamide <=> Tetrahydrofolate + 5'-Phosphoribosyl-N-formylglycinamide (R04325, EC 2.1.2.2). Catalysed by phosphoribosylglycinamide formyltransferase 1: Cpin_0530.
4) 5'-Phosphoribosyl-N-formylglycinamide <=> 2-(Formamido)-N1-(5'-phosphoribosyl)acetamidine. ATP + 5'-Phosphoribosyl-N-formylglycinamide + L-Glutamine + H2O <=> ADP + Orthophosphate + 2-(Formamido)-N1-(5'-phosphoribosyl)acetamidine + L-Glutamate (R04463, EC 6.3.5.3). Catalysed by phosphoribosylformylglycinamidine synthase: Cpin_2090; phosphoribosylformylglycinamidine synthase subunit PurS: Cpin_6927; phosphoribosylformylglycinamidine synthase subunit PurQ / glutaminase: Cpin_7031; phosphoribosylformylglycinamidine synthase subunit PurL: Cpin_1663.
5) 2-(Formamido)-N1-(5'-phosphoribosyl)acetamidine <=> Aminoimidazole ribotide. ATP + 2-(Formamido)-N1-(5'-phosphoribosyl)acetamidine <=> ADP + Orthophosphate + Aminoimidazole ribotide (R04208, EC 6.3.3.1). Catalysed by phosphoribosylformylglycinamidine cyclo-ligase: Cpin_6522.
6) Aminoimidazole ribotide <=> 5-Carboxyamino-1-(5-phospho-D-ribosyl)imidazole. ATP + Aminoimidazole ribotide + HCO3- <=> ADP + Orthophosphate + 5-Carboxyamino-1-(5-phospho-D-ribosyl)imidazole (R07404, EC 6.3.4.18). Catalysed by 5-(carboxyamino)imidazole ribonucleotide synthase: Cpin_5706.
7) 5-Carboxyamino-1-(5-phospho-D-ribosyl)imidazole <=> 1-(5-Phospho-D-ribosyl)-5-amino-4-imidazolecarboxylate (R07405, EC 5.4.99.18). Catalysed by 5-(carboxyamino)imidazole ribonucleotide mutase: Cpin_5705.
8) 1-(5-Phospho-D-ribosyl)-5-amino-4-imidazolecarboxylate <=> 1-(5'-Phosphoribosyl)-5-amino-4-(N-succinocarboxamide)-imidazole. ATP + 1-(5-Phospho-D-ribosyl)-5-amino-4-imidazolecarboxylate + L-Aspartate <=> ADP + Orthophosphate + 1-(5'-Phosphoribosyl)-5-amino-4-(N-succinocarboxamide)-imidazole (R04591, EC 6.3.2.6). Catalysed by phosphoribosylaminoimidazole-succinocarboxamide synthase: Cpin_5497.
9) 1-(5'-Phosphoribosyl)-5-amino-4-(N-succinocarboxamide)-imidazole <=> 1-(5'-Phosphoribosyl)-5-amino-4-imidazolecarboxamide. 1-(5'-Phosphoribosyl)-5-amino-4-(N-succinocarboxamide)-imidazole <=> Fumarate + 1-(5'-Phosphoribosyl)-5-amino-4-imidazolecarboxamide (R04559, EC 4.3.2.2). Catalysed by adenylosuccinate lyase: Cpin_4037.
10) 1-(5'-Phosphoribosyl)-5-amino-4-imidazolecarboxamide <=> 1-(5'-Phosphoribosyl)-5-formamido-4-imidazolecarboxamide. 10-Formyltetrahydrofolate + 1-(5'-Phosphoribosyl)-5-amino-4-imidazolecarboxamide <=> Tetrahydrofolate + 1-(5'-Phosphoribosyl)-5-formamido-4-imidazolecarboxamide (R04560, EC 2.1.2.3). Catalysed by phosphoribosylaminoimidazolecarboxamide formyltransferase / IMP cyclohydrolase: Cpin_0928.
11) 1-(5'-Phosphoribosyl)-5-formamido-4-imidazolecarboxamide <=> IMP. IMP + H2O <=> 1-(5'-Phosphoribosyl)-5-formamido-4-imidazolecarboxamide (R01127, EC 3.5.4.10). Catalysed by phosphoribosylaminoimidazolecarboxamide formyltransferase / IMP cyclohydrolase: Cpin_0928.

## Reaction sequence 7
1) alpha-D-Glucose <=> alpha-D-Glucose 6-phosphate. ATP + alpha-D-Glucose <=> ADP + alpha-D-Glucose 6-phosphate (R01786, EC 2.7.1.2). Catalysed by glucokinase: Cpin_6562. Alternatively: Polyphosphate + alpha-D-Glucose <=> Polyphosphate + alpha-D-Glucose 6-phosphate (R02189, EC 2.7.1.63). Catalysed by polyphosphate glucokinase: Cpin_4521.
2) alpha-D-Glucose 6-phosphate <=> D-Fructose 6-phosphate. Reaction R13199 (Cpin_5494), as in step 9 of reaction sequence 4.
3) D-Fructose 6-phosphate <=> D-Fructose 1,6-bisphosphate. ATP + D-Fructose 6-phosphate <=> ADP + D-Fructose 1,6-bisphosphate (R00756, EC 2.7.1.11). Catalysed by 6-phosphofructokinase 1: Cpin_2322.
4) D-Fructose 1,6-bisphosphate <=> Glycerone phosphate + D-Glyceraldehyde 3-phosphate (R01068, EC 4.1.2.13). Catalysed by fructose-bisphosphate aldolase, class II: Cpin_3665; fructose-bisphosphate aldolase, class I: Cpin_2203.
5) Glycerone phosphate <=> D-Glyceraldehyde 3-phosphate. D-Glyceraldehyde 3-phosphate <=> Glycerone phosphate (R01015, EC 5.3.1.1). Catalysed by triosephosphate isomerase (TIM): Cpin_6209.
6) D-Glyceraldehyde 3-phosphate <=> 3-Phospho-D-glyceroyl phosphate. D-Glyceraldehyde 3-phosphate + Orthophosphate + NAD+ <=> 3-Phospho-D-glyceroyl phosphate + NADH + H+ (R01061, EC 1.2.1.12). Catalysed by glyceraldehyde 3-phosphate dehydrogenase (phosphorylating): Cpin_1397, Cpin_5513.
7) 3-Phospho-D-glyceroyl phosphate <=> 3-Phospho-D-glycerate. ATP + 3-Phospho-D-glycerate <=> ADP + 3-Phospho-D-glyceroyl phosphate (R01512, EC 2.7.2.3). Catalysed by phosphoglycerate kinase: Cpin_1398.
8) 3-Phospho-D-glycerate <=> 2-Phospho-D-glycerate. 2-Phospho-D-glycerate <=> 3-Phospho-D-glycerate (R01518, EC 5.4.2.12). Catalysed by 2,3-bisphosphoglycerate-independent phosphoglycerate mutase: Cpin_0475.
9) 2-Phospho-D-glycerate <=> Phosphoenolpyruvate. 2-Phospho-D-glycerate <=> Phosphoenolpyruvate + H2O (R00658, EC 4.2.1.11). Catalysed by enolase 1/2/3: Cpin_1162.
10) Phosphoenolpyruvate <=> Pyruvate. ATP + Pyruvate <=> ADP + Phosphoenolpyruvate (R00200, EC 2.7.1.40). Catalysed by pyruvate kinase: Cpin_2321.

This pathway is Metabolic pathways - Chitinophaga pinensis.
KEGG pathway cpi01100
Class: Pathway map
